agita_genomic (mishakula-group/Dechloromonas_agitata_GSM): Entner-Doudoroff pathway II (non-phosphorylative)
Organism: an organism or community that the file does not name
11 reactions and 2 genes.

1. 2-phospho-D-glycerate hydro-lyase (phosphoenolpyruvate-forming) (ENO), EC 4.2.1.11
   2-Phospho-D-glycerate-c0 <-> H2O-c0 + Phosphoenolpyruvate-c0  (cytosol)
   Genes: NZ_KI912532_1_2787620_2786340

2. 3-Phospho-D-erythronate hydro-lyase (rxn02936_c0), EC 4.2.1.11
   3-Phospho-D-erythronate <-> H2O-c0 + Phosphoenol-4-deoxy-3-tetrulosonate  (cytosol)
   Genes: NZ_KI912532_1_2787620_2786340

3. ATP:pyruvate 2-O-phosphotransferase (PYK), EC 2.7.1.40
   H+-c0 + ADP-c0 + Phosphoenolpyruvate-c0 -> Pyruvate-c0 + ATP-c0  (cytosol)
   Genes: NZ_KI912532_1_320533_321948

4. pyruvate ferredoxin oxidoreductase (rxn05938_c0), EC 1.2.7.1
   H+-c0 + CO2-c0 + Acetyl-CoA-c0 + 2 Reducedferredoxin-c0 <-> Pyruvate-c0 + CoA-c0 + 2 Oxidizedferredoxin-c0  (cytosol)

5. GTP:pyruvate 2-O-phosphotransferase (GTPOPm), EC 2.7.1.40
   H+-c0 + Phosphoenolpyruvate-c0 + GDP-c0 -> Pyruvate-c0 + GTP-c0  (cytosol)
   Genes: NZ_KI912532_1_320533_321948

6. CTP:pyruvate 2-O-phosphotransferase (PYK4), EC 2.7.1.40
   H+-c0 + Phosphoenolpyruvate-c0 + CDP-c0 -> Pyruvate-c0 + CTP-c0  (cytosol)
   Genes: NZ_KI912532_1_320533_321948

7. UTP:pyruvate 2-O-phosphotransferase (PYK2), EC 2.7.1.40
   H+-c0 + UDP-c0 + Phosphoenolpyruvate-c0 -> Pyruvate-c0 + UTP-c0  (cytosol)
   Genes: NZ_KI912532_1_320533_321948

8. ITP:pyruvate 2-O-phosphotransferase (PYK5), EC 2.7.1.40
   H+-c0 + Phosphoenolpyruvate-c0 + IDP-c0 -> Pyruvate-c0 + ITP-c0  (cytosol)
   Genes: NZ_KI912532_1_320533_321948

9. dATP:pyruvate 2-O-phosphotransferase (DAPOP), EC 2.7.1.40
   H+-c0 + Phosphoenolpyruvate-c0 + dADP-c0 -> Pyruvate-c0 + dATP-c0  (cytosol)
   Genes: NZ_KI912532_1_320533_321948

10. dGTP:pyruvate 2-O-phosphotransferase (AGPOP), EC 2.7.1.40
   H+-c0 + Phosphoenolpyruvate-c0 + dGDP-c0 -> Pyruvate-c0 + dGTP-c0  (cytosol)
   Genes: NZ_KI912532_1_320533_321948

11. NTP:pyruvate O2-phosphotransferase (rxn01667_c0), EC 2.7.1.40
   H+-c0 + Phosphoenolpyruvate-c0 + NDP -> Pyruvate-c0 + NTP  (cytosol)
   Genes: NZ_KI912532_1_320533_321948

Genes: NZ_KI912532_1_320533_321948, NZ_KI912532_1_2787620_2786340